Oleic Acid Oxidation (SMP0466364)

Organism: Tatumella ptyseos ATCC 33301
Category: Metabolite Pathway / Metabolic
Propagated by homology from SMP0002039

Description:
The process of oleic acid B-oxidation starts with a 2-trans,5-cis-tetradecadienoyl-CoA that can be either be processed by an enoyl-CoA hydratase by interacting with a water molecules resulting in a 3-hydroxy-5-cis-tetradecenoyl-CoA, which can be oxidized in the fatty acid beta-oxidation. On the other hand 2-trans,5-cis-tetradecadienoyl-CoA can become a 3-trans,5-cis-tetradecadienoyl-CoA through a isomerase. This results interact with a water molecule through a acyl-CoA thioesterase resulting in a hydrogen ion, a coenzyme A and a 3,5-tetradecadienoate